A KEGG organism pathway
Organism: Streptomyces sp. 71268 (Prokaryotes > Bacteria > Actinomycetota > Streptomyces)
Derived from the reference map by orthology, which does not show that the pathway is active here.
Only part of this genome's gene assignments is listed here.

Reactions
Amylose <=> Starch (R02110, EC 2.4.1.18). Catalysed by 1,4-alpha-glucan branching enzyme: glgB (OYE22_08590).
Starch => Maltodextrin. Starch + n H2O <=> (n+1) Maltodextrin (R11261, EC 3.2.1.68). Catalysed by isoamylase: glgX (OYE22_06140).
D-Glucose 1-phosphate => UDP-glucose. UTP + D-Glucose 1-phosphate <=> Diphosphate + UDP-glucose (R00289, EC 2.7.7.9). Catalysed by UTP--glucose-1-phosphate uridylyltransferase: galU (OYE22_12085).
Starch => D-Glucose 1-phosphate. Starch + Orthophosphate <=> Amylose + D-Glucose 1-phosphate (R02111, EC 2.4.1.1). Catalysed by glycogen phosphorylase: glgP (OYE22_08550).
D-Glucose => D-Glucose 6-phosphate. ATP + D-Glucose <=> ADP + D-Glucose 6-phosphate (R00299, EC 2.7.1.2). Catalysed by glucokinase: OYE22_07160.
D-Glucose 6-phosphate <=> D-Fructose 6-phosphate (R00771, EC 5.3.1.9). Catalysed by glucose-6-phosphate isomerase: pgi (OYE22_27045).
alpha,alpha'-Trehalose 6-phosphate => alpha,alpha-Trehalose. alpha,alpha'-Trehalose 6-phosphate + H2O <=> alpha,alpha-Trehalose + Orthophosphate (R02778, EC 3.1.3.12). Catalysed by trehalose 6-phosphate phosphatase: otsB (OYE22_19505).
6-Phospho-beta-D-glucosyl-(1,4)-D-glucose => D-Glucose 6-phosphate + D-Glucose. 6-Phospho-beta-D-glucosyl-(1,4)-D-glucose + H2O <=> D-Glucose + D-Glucose 6-phosphate (R00839, EC 3.2.1.86). Catalysed by 6-phospho-beta-glucosidase: OYE22_32100.
Cellulose => Cellodextrin. Cellulose + H2O <=> Cellulose + Cellodextrin (R11307, EC 3.2.1.4). Catalysed by endoglucanase: OYE22_22360.
Cellodextrin <=> Cellobiose (R11308, EC 3.2.1.4). Catalysed by endoglucanase: OYE22_22360.
Starch <=> Dextrin + Maltose (R02112, EC 3.2.1.1). Catalysed by maltose alpha-D-glucosyltransferase / alpha-amylase: treS (OYE22_08580).
Maltose => D-Glucose. Maltose + H2O <=> 2 D-Glucose (R00028, EC 3.2.1.20). Catalysed by alpha-glucosidase: OYE22_25640.
Maltose <=> alpha,alpha-Trehalose (R01557, EC 5.4.99.16). Catalysed by maltose alpha-D-glucosyltransferase / alpha-amylase: treS.
Maltose => alpha-Maltose 1-phosphate. ATP + Maltose <=> ADP + alpha-Maltose 1-phosphate (R09945, EC 2.7.1.175). Catalysed by maltokinase: OYE22_08585.
Maltodextrin => Maltose. Maltodextrin + H2O <=> Maltose (R11262, EC 3.2.1.1). Catalysed by maltose alpha-D-glucosyltransferase / alpha-amylase: treS.
Sucrose => D-Glucose + D-Fructose. Sucrose + H2O <=> D-Fructose + D-Glucose (R00801, EC 3.2.1.20). Catalysed by alpha-glucosidase: OYE22_25640.

This pathway is Starch and sucrose metabolism - Streptomyces sp. 71268.
KEGG pathway strz00500
Class: Metabolism > Carbohydrate metabolism
